Amino sugar and nucleotide sugar metabolism in an organism or community that the file does not name
Subsystem of AAA024D14_SEED_model (celawson87/reverseEcology), a genome-scale metabolic model of an organism or community that the file does not name. It holds 3 reactions and 3 genes.
The model file names no subsystems; reactions are grouped by the subsystem or pathway that their identifiers have in BiGG, VMH, KEGG or MetaCyc, so a group may be only a fragment of its pathway.

1. Phosphoenolpyruvate:UDP-N-acetyl-D-glucosamine (rxn00461_c0), EC 2.5.1.7
   Phosphoenolpyruvate + UDP-N-acetylglucosamine ⇌ UDP-N-acetylglucosamine enolpyruvate + H+ + Phosphate  (cytosol_0)
   Genes: AAA024D14_CDS_101

2. UDP-N-acetylmuramate:NADP+ oxidoreductase (rxn02285_c0), EC 1.1.1.158
   UDP-MurNAc + NADP ⇌ UDP-N-acetylglucosamine enolpyruvate + H+ + NADPH  (cytosol_0)
   Genes: AAA024D14_CDS_691

3. CDPglucose 4,6-hydro-lyase (rxn01750_c0), EC 4.2.1.45
   CDP-glucose → H2O + CDP-4-dehydro-6-deoxy-D-glucose  (cytosol_0)
   Genes: AAA024D14_CDS_276